Histidine metabolism in an organism or community that the file does not name
Subsystem of modelseedpy_model (C-CoMP-STC/GEM-mit1002), a genome-scale metabolic model of an organism or community that the file does not name. It holds 15 reactions and 15 genes.
The model file names no subsystems; reactions are grouped by the subsystem or pathway that their identifiers have in BiGG, VMH, KEGG or MetaCyc, so a group may be only a fragment of its pathway.

- L-histidinol-phosphate + 2-Oxoglutarate <-> imidazole acetol-phosphate + L-Glutamate in the cytosol. 5-Amino-2-oxopentanoate:2-oxoglutarate aminotransferase (EC 2.6.1.9), encoded by 2548.
- Formamide + L-Glutamate -> H2O + N-Formimino-L-glutamate in the cytosol. N-Formimino-L-glutamate formiminohydrolase (EC 3.5.3.8), encoded by 878.
- ATP + PRPP -> Phosphoribosyl-ATP + PPi + H+ in the cytosol. 1-(5-phospho-D-ribosyl)-ATP:diphosphate phospho-alpha-D-ribosyl-transferase (EC 2.4.2.17), encoded by 2546.
- H2O + Phosphoribosyl-ATP -> PPi + 2 H+ + Phosphoribosyl-AMP in the cytosol. Phosphoribosyl-ATP pyrophosphohydrolase (EC 3.6.1.31), encoded by 2553.
- Phosphoribosyl-AMP + H2O <-> phosphoribosylformiminoaicar-phosphate in the cytosol. 1-(5-phospho-D-ribosyl)-AMP 1,6-hydrolase (EC 3.5.4.19), encoded by 2553.
- H+ + phosphoribosylformiminoaicar-phosphate <-> phosphoribulosylformimino-AICAR-phosphate in the cytosol. N-(5'-Phospho-D-ribosylformimino)-5-amino-1- (5''-phospho-D-ribosyl)-4-imidazolecarboxamide ketol-isomerase (EC 5.3.1.16), encoded by 2551.
- L-Glutamine + phosphoribulosylformimino-AICAR-phosphate -> D-erythro-imidazol-glycerol-phosphate + L-Glutamate + 2 H+ + AICAR in the cytosol. Imidazole-glycerol-3-phosphate synthase (EC 2.4.2.-, 4.1.3.-, 4.3.2.10), encoded by 1032 or 2550 or 2552.
- D-erythro-imidazol-glycerol-phosphate -> H2O + imidazole acetol-phosphate in the cytosol. D-erythro-1-(Imidazol-4-yl)glycerol 3-phosphate hydro-lyase (EC 4.2.1.19), encoded by 2549.
- H2O + L-histidinol-phosphate -> L-Histidinol + Phosphate in the cytosol. L-Histidinol-phosphate phosphohydrolase (EC 3.1.3.15), encoded by 2549.
- NAD + L-Histidinol <-> L-Histidinal + NADH + H+ in the cytosol. L-Histidinol:NAD+ oxidoreductase (EC 1.1.1.23), encoded by 2547.
- H2O + NAD + L-Histidinal -> NADH + 2 H+ + L-Histidine in the cytosol. L-Histidinal:NAD+ oxidoreductase (EC 1.1.1.23), encoded by 2547.
- L-Histidine -> Urocanate + NH3 in the cytosol. L-histidine ammonia-lyase (urocanate-forming) (EC 4.3.1.3), encoded by 882.
- H+ + 4-Imidazolone-5-propanoate <-> H2O + Urocanate in the cytosol. 4,5-Dihydro-4-oxo-5-imidazolepropanoate hydro-lyase (EC 4.2.1.49), encoded by 881.
- 4-Imidazolone-5-propanoate + H2O + H+ -> N-Formimino-L-glutamate in the cytosol. 4-imidazolone-5-propanoate amidohydrolase (EC 3.5.2.7), encoded by 879.
- Imidazole acetaldehyde + H2O + NAD -> 4-Imidazoleacetate + NADH + 2 H+ in the cytosol. Imidazole acetaldehyde:NAD+ oxidoreductase (EC 1.2.1.3), encoded by 3212 or 517.